Secondary transporters in an organism or community that the file does not name
Subsystem of SRR9275334.asm1 (Gibbons-Lab/2021_microbiome_course_data), a genome-scale metabolic model of an organism or community that the file does not name. It holds 7 reactions and 4 genes.
The model file names no subsystems; reactions are grouped by the subsystem or pathway that their identifiers have in BiGG, VMH, KEGG or MetaCyc, so a group may be only a fragment of its pathway.

1. CELBt2
   Cellobiose [extracellular space] + H+ [extracellular space] -> Cellobiose [cytosol] + H+ [cytosol]
   Genes: k141_40_51

2. GALt2_3
   Beta D-Galactose [extracellular space] + H+ [extracellular space] -> Beta D-Galactose [cytosol] + H+ [cytosol]
   Genes: k141_40_51

3. GLCAt2
   Alpha D-glucose [extracellular space] + H+ [extracellular space] -> Alpha D-glucose [cytosol] + H+ [cytosol]
   Genes: k141_40_51

4. MALt3r
   H+ [extracellular space] + L-Malate [cytosol] -> H+ [cytosol] + L-Malate [extracellular space]
   Genes: k141_29_121

5. NAt6
   H+ [extracellular space] + Sodium [extracellular space] -> H+ [cytosol] + Sodium [cytosol]
   Genes: k141_44_156

6. D sorbitol transport in via proton symport
   H+ [extracellular space] + D-Sorbitol [extracellular space] -> H+ [cytosol] + D-Sorbitol [cytosol]
   Genes: k141_40_51

7. XANt3
   Uracil [extracellular space] + Xanthine [extracellular space] -> Uracil [cytosol] + Xanthine [cytosol]
   Genes: k141_24_7

Genes: k141_40_51, k141_29_121, k141_44_156, k141_24_7